Streptococcus_vestibularis (ChildrenGutMicrobialGEMs): Phenylalanine metabolism
Organism: Streptococcus vestibularis
4 reactions.

- Pyruvate + Acetaldehyde <=> 4-Hydroxy-2-oxovalerate in the cytosol. 4-hydroxy-2-oxopentanoate pyruvate-lyase (EC 4.1.3.39), no gene assigned.
- CoA + NAD + Acetaldehyde <=> H+ + Acetyl-CoA + NADH in the cytosol. acetaldehyde:NAD+ oxidoreductase (CoA-acetylating) (EC 1.2.1.10), no gene assigned.
- H+ + H2O + 2-Phenylacetamide <=> NH3 + PACT in the cytosol. 2-phenylacetamide amidohydrolase (EC 3.5.1.4), no gene assigned.
- 2-Oxoglutarate + L-Phenylalanine <=> L-Glutamate + Phenylpyruvate in the cytosol. L-Phenylalanine:2-oxoglutarate aminotransferase (EC 2.6.1.1), no gene assigned.